# Selenocompound metabolism - Ruegeria sp. YS9
KEGG pathway ruy00450
Organism: Ruegeria sp. YS9 (Prokaryotes > Bacteria > Alphaproteobacteria > Ruegeria)
The steps and any description are KEGG's general ones. This genome's genes are matched to them by orthology.
Only part of this genome's gene assignments is listed here.
Class: Metabolism > Metabolism of other amino acids

Reactions:
- Hydrogen selenide => Selenophosphoric acid. ATP + Hydrogen selenide + H2O <=> AMP + Selenophosphoric acid + Orthophosphate (R03595, EC 2.7.9.3). Catalysed by selenide, water dikinase: selD (NOR97_04350).
- Selenate => Adenylyl selenate. ATP + Selenate <=> Diphosphate + Adenylyl selenate (R04929, EC 2.7.7.4). Catalysed by sulfate adenylyltransferase: NOR97_12290.
- Se-Methyl-L-selenocysteine => Methaneselenol. Se-Methyl-L-selenocysteine + H2O <=> Pyruvate + Ammonia + Methaneselenol (R09366, EC 4.4.1.1). Catalysed by cystathionine gamma-lyase: NOR97_13835.
- L-Selenomethionine => Methaneselenol. L-Selenomethionine + H2O <=> Methaneselenol + Ammonia + 2-Oxobutanoate (R04770, EC 4.4.1.1). Catalysed by cystathionine gamma-lyase: NOR97_13835.
- L-Selenomethionine => Selenomethionyl-tRNA(Met). ATP + L-Selenomethionine + tRNA(Met) <=> AMP + Diphosphate + Selenomethionyl-tRNA(Met) (R04773, EC 6.1.1.10). Catalysed by methionyl-tRNA synthetase: metG (NOR97_06250).
- Selenite => Hydrogen selenide. Hydrogen selenide + 3 NADP+ + 3 H2O <=> Selenite + 3 NADPH + 5 H+ (R03596, EC 1.8.1.9). Catalysed by thioredoxin reductase (NADPH): trxB (NOR97_12280).
- Methylselenic acid => Methaneselenol. 2 NADPH + 2 H+ + Methylselenic acid <=> 2 NADP+ + 2 H2O + Methaneselenol (R09372, EC 1.8.1.9). Catalysed by thioredoxin reductase (NADPH): trxB.
